Prokaryote_Universal (emmamglass/reconstructor): sinapate ester biosynthesis
Organism: an organism or community that the file does not name
3 reactions.
The model file names no subsystems; reactions are grouped by the subsystem or pathway that their identifiers have in BiGG, VMH, KEGG or MetaCyc, so a group may be only a fragment of its pathway.

1. Sinapate 1-Glucosyltransferase, EC 2.4.1.120
   H+ + Sinapate + UDP-GLUCOSE <=> UDP + 1-O-Sinapoyl-beta-D-glucose  (cytosol)

2. 1-O-Sinapoyl-Beta-D-Glucose:1-O-Sinapoyl-Beta-D-Glucose 1-O-Sinapoyltransferase, EC 2.3.1.103
   2 1-O-Sinapoyl-beta-D-glucose <=> D-Glucose + 1,2-Bis-O-sinapoyl-beta-D-glucoside  (cytosol)

3. 1-O-Sinapoyl-Beta-D-Glucose:1-O-Sinapoyl-Beta-D-Glucose 1-O-Sinapoyltransferase, EC 2.3.1.103
   2 1-O-Sinapoyl-beta-D-glucose <=> beta-D-Glucose + 1,2-Bis-O-sinapoyl-beta-D-glucoside  (cytosol)